One subsystem of ViNE (diCenzo-GC/ViNE_Reconstruction), a genome-scale metabolic model of an organism or community that the file does not name: 10 reactions.

1. RXN-10639
   NoduleI_GLC-1-P[C] <-> NoduleI_CPD-448[C]  (C)

2. β-phosphoglucomutase
   NoduleI_CPD-448[C] <-> NoduleI_GLC-6-P[C]  (C)

3. RXN-10639
   NoduleIId_GLC-1-P[C] <-> NoduleIId_CPD-448[C]  (C)

4. β-phosphoglucomutase
   NoduleIId_CPD-448[C] <-> NoduleIId_GLC-6-P[C]  (C)

5. RXN-10639
   NoduleIIp_GLC-1-P[C] <-> NoduleIIp_CPD-448[C]  (C)

6. β-phosphoglucomutase
   NoduleIIp_CPD-448[C] <-> NoduleIIp_GLC-6-P[C]  (C)

7. RXN-10639
   NoduleIZ_GLC-1-P[C] <-> NoduleIZ_CPD-448[C]  (C)

8. β-phosphoglucomutase
   NoduleIZ_CPD-448[C] <-> NoduleIZ_GLC-6-P[C]  (C)

9. RXN-10639
   NoduleIII_GLC-1-P[C] <-> NoduleIII_CPD-448[C]  (C)

10. β-phosphoglucomutase
   NoduleIII_CPD-448[C] <-> NoduleIII_GLC-6-P[C]  (C)

Subsystem: galactose degradation I (Leloir pathway)